One subsystem of 1206734.4 (emmamglass/ProbioticsAndWomensHealth), a genome-scale metabolic model of Nocardia paucivorans NBRC 100373: 15 reactions and 31 genes.
The model file names no subsystems; reactions are grouped by the subsystem or pathway that their identifiers have in BiGG, VMH, KEGG or MetaCyc, so a group may be only a fragment of its pathway.
Identifiers like nfa:NFA_53820 are KEGG genes, often of other species, which seem to stand in for this genome's matching genes.

reaction | equation | compartment | EC | gene rule | PMID
Fructose-Bisphosphate Aldolase, Putative | Glycerone-phosphate + Glyceraldehyde3-phosphate <=> D-fructose-1,6-bisphosphate | cytosol | 4.1.2.13 | nfa:NFA_53820 | -
Fructose-1,6-Bisphosphatase, Putative / D-Fructose-1,6-Bisphosphate 1-Phosphohydrolase, Putative / Fbpase, Putative | H2O + D-fructose-1,6-bisphosphate <=> Phosphate + D-fructose-6-phosphate | cytosol | 3.1.3.11 | nfa:NFA_48000 | -
D-Arabino-Hex-3-Ulose-6-Phosphate Isomerase | D-arabino-6-Phospho-hex-3-ulose <=> D-fructose-6-phosphate | cytosol | 5.3.1.27 | mzh:Mzhil_0311 | -
Phosphofructokinase | ATP + D-fructose-6-phosphate <=> ADP + H+ + D-fructose-1,6-bisphosphate | cytosol | 2.7.1.11 | nfa:NFA_42410 or nah:F5544_23340 or nsr:NS506_04416 | -
RXN-2962 | S-(Hydroxymethyl)glutathione + NAD <=> S-Formylglutathione + NADH + H+ | cytosol | 1.-.-.-, 1.1.1.284 | nah:F5544_13920 or gob:Gobs_1778 or nad:NCTC11293_04167 or msm:MSMEG_6616 | -
GTP:2-phospho-L-lactate guanylyltransferase | (2S)-2-(phosphonatooxy)propanoate + GTP <=> lactyl-(2)-diphospho-(5')-guanosine + PPi | cytosol | 2.7.7.68 | ncy:NOCYR_3926 | -
(2S)-Lactyl-2-Diphospho-5'-Guanosine:7,8-Didemethyl-8-Hydroxy-5-Deazariboflavin Lactylphosphotransferase | 7,8-didemethyl-8-hydroxy-5-deazariboflavin + lactyl-(2)-diphospho-(5')-guanosine => 10-[(2S,3S,4R)-5-{[(1S)-1-carboxylatoethyl phosphonato]oxy}-2,3,4-trihydroxypentyl]-8-hydroxy- 2,4-dioxo-2H,3H,4H,10H-pyrimido[4,5-b]quinolin-3-ide + H+ + GMP | cytosol | 2.7.8.28 | nfa:NFA_46210 | -
L-glutamate:coenzyme F420-0 ligase (GDP-forming) | 10-[(2S,3S,4R)-5-{[(1S)-1-carboxylatoethyl phosphonato]oxy}-2,3,4-trihydroxypentyl]-8-hydroxy- 2,4-dioxo-2H,3H,4H,10H-pyrimido[4,5-b]quinolin-3-ide + L-Glutamate + GTP => Coenzyme F420-1 + Phosphate + GDP + H+ | cytosol | 6.3.2.31 | rxy:Rxyl_0973 or nbr:O3I_035155 | -
L-glutamate:coenzyme F420-1 ligase (GDP-forming) | Coenzyme F420-1 + L-Glutamate + GTP => Phosphate + GDP + H+ + Coenzyme F420 | cytosol | 6.3.2.34 | rxy:Rxyl_0973 or nbr:O3I_035155 | -
5,10-Methylenetetrahydromethanopterin:coenzyme-F420 oxidoreductase | Reduced coenzyme F420 + 5,10-Methylenetetrahydromethanopterin <=> Coenzyme F420 + 5-Methyl-H4MPT + H+ | cytosol | 1.5.98.2, 1.5.99.11 | paut:Pdca_12860 or hezz:EO776_10900 or agm:DCE93_00245 or harc:HARCEL1_05640 or nno:NONO_c58860 or rrt:4535765_00819 or myv:G155_01495 or afu:AF_1066 or sti:Sthe_2316 or tcu:Tcur_0507 or erz:ER308_09985 or ast:Asulf_02156 | -
Hydrogen:Coenzyme F420 Oxidoreductase | H+ + Coenzyme F420 + H2 <=> Reduced coenzyme F420 | cytosol | 1.12.98.1 | mla:Mlab_0014 | -
5,10-methylenetetrahydromethanopterin:glycine hydroxymethyltransferase | H4MPT + L-Serine <=> H2O + Glycine + 5,10-Methylenetetrahydromethanopterin | cytosol | 2.1.2.-, 2.1.2.1 | nfa:NFA_48130 | -
Coenzyme B:coenzyme M:methanophenazine oxidoreductase | CoM-S-S-CoB + Dihydromethanophenazine <=> HTP + Methanophenazine + CoM | cytosol | 1.8.98.1 | clk:CGC53_04455 | -
Formate dehydrogenase (NADP+) | NADP + Formate => NADPH + CO2 | cytosol | 1.17.1.10, 1.2.1.43 | gsu:GSU0509 | -
4-hydroxyphenylpyruvate:5-amino-6-(D-ribitylamino)uracil 4-hydroxybenzyltransferase | H2O + 2 S-Adenosyl-L-methionine + p-hydroxyphenylpyruvate + 4--1-D-Ribitylamino-5-aminouracil => Oxalate + 7,8-didemethyl-8-hydroxy-5-deazariboflavin + NH3 + 2 L-Methionine + 3 H+ + 2 5'-Deoxyadenosine | cytosol | 2.5.1.77 | ncy:NOCYR_4499 | -

Subsystem: Methane metabolism